Butanoate metabolism in Azospirillum lipoferum (strain 4B)
Subsystem of Path2Models BMID000000140356, a genome-scale metabolic model of Azospirillum lipoferum (strain 4B). It holds 34 reactions and 79 genes.
The model assigns no subsystems; reactions are grouped by the KEGG pathway of their KEGG reaction, so a group may be only a fragment of its pathway. Arrows are two-way because the pipeline did not curate directions.

1. Acetyl-CoA:acetyl-CoA C-acetyltransferase (MNXR341_i), EC 2.3.1.16, 2.3.1.9
   CoA + acetoacetyl-CoA(4-) <=> 2 acetyl-CoA(4-)  (intracellular)
   Genes: AZOLI_2388 or AZOLI_p10029 or AZOLI_p10676 or AZOLI_p30161

2. (S)-3-hydroxy-3-methylglutaryl-CoA acetoacetate-lyase (acetyl-CoA-forming) (MNXR2984_i), EC 4.1.3.4
   acetoacetate + acetyl-CoA(4-) <=> (3S)-3-hydroxy-3-methylglutaryl-CoA(5-)  (intracellular)
   Genes: AZOLI_p10024 or AZOLI_p20451 or MetaCyc_GJAA_4243_MONOMER or MetaCyc_GJAA_2981_MONOMER

3. Acetyl-CoA:formate C-acetyltransferase (MNXR4175_i), EC 1.97.1.4, 2.3.1.54
   CoA + pyruvate <=> acetyl-CoA(4-) + formate  (intracellular)
   Genes: AZOLI_p30290 or AZOLI_0734 or AZOLI_0735 or AZOLI_0736 or AZOLI_1329 or AZOLI_1330 or AZOLI_1331 or AZOLI_1333 or AZOLI_2619 or AZOLI_p10011 or AZOLI_p10579 or AZOLI_p30577 or AZOLI_p30578 or AZOLI_p60039 or AZOLI_p60040 or MetaCyc_GJAA_4790_MONOMER

4. Butanoyl-CoA:acetate CoA-transferase (MNXR980_i), EC 2.8.3.8
   acetyl-CoA(4-) + butyrate <=> butanoyl-CoA + acetate  (intracellular)
   Genes: AZOLI_p40132 or AZOLI_p40133

5. (E)-Glutaconate CoA-transferase (MNXR59581_i), EC 2.8.3.12
   H(+) + 2-hydroxyglutarate(2-) + acetyl-CoA(4-) <=> acetate + 2-Hydroxyglutaryl-CoA  (intracellular)
   Genes: AZOLI_p40024 or AZOLI_p40025

6. butanal:NAD+ oxidoreductase (CoA-acylating) (MNXR5687_i), EC 1.2.1.10, 1.2.1.57
   H(+) + NADH(2-) + butanoyl-CoA <=> butanal + CoA + NAD(+)  (intracellular)
   Genes: AZOLI_p10253 or AZOLI_p20688

7. R03545 (MNXR5472_i), EC 1.1.1.-
   H(+) + butanal + NADPH <=> butan-1-ol + NADP(+)  (intracellular)

8. R03544 (MNXR15352_i), EC 1.1.1.-
   H(+) + NADH(2-) + butanal <=> butan-1-ol + NAD(+)  (intracellular)

9. (S)-3-Hydroxybutanoyl-CoA:NAD+ oxidoreductase (MNXR2899_i), EC 1.1.1.157, 1.1.1.211, 1.1.1.35
   H(+) + NADH(2-) + acetoacetyl-CoA(4-) <=> (S)-3-hydroxybutanoyl-CoA(4-) + NAD(+)  (intracellular)
   Genes: AZOLI_p10514 or AZOLI_p30356 or AZOLI_p30575 or AZOLI_p40260 or AZOLI_p50063 or AZOLI_p50301

10. (S)-3-Hydroxybutanoyl-CoA hydro-lyase (MNXR1863_i), EC 4.2.1.-, 4.2.1.116, 4.2.1.17, 4.2.1.55
   H2O + crotonoyl-CoA(4-) <=> (S)-3-hydroxybutanoyl-CoA(4-)  (intracellular)
   Genes: AZOLI_1115 or AZOLI_3178 or MetaCyc_GJAA_5054_MONOMER or MetaCyc_GJAA_2983_MONOMER or MetaCyc_GJAA_3495_MONOMER or MetaCyc_GJAA_3548_MONOMER or MetaCyc_GJAA_1036_MONOMER or MetaCyc_GJAA_1678_MONOMER or MetaCyc_GJAA_1683_MONOMER or MetaCyc_GJAA_2553_MONOMER

11. (S)-3-Hydroxybutanoyl-CoA:NADP+ oxidoreductase (MNXR5688_i), EC 1.1.1.157, 1.1.1.35
   H(+) + acetoacetyl-CoA(4-) + NADPH <=> (S)-3-hydroxybutanoyl-CoA(4-) + NADP(+)  (intracellular)
   Genes: AZOLI_p40260 or AZOLI_p50063 or AZOLI_p50301 or AZOLI_p10514 or AZOLI_p30356 or AZOLI_p30575

12. Succinate-semialdehyde:NADP+ oxidoreductase (MNXR4910_i), EC 1.2.1.16, 1.2.1.79
   2 H(+) + succinate(2-) + NADPH <=> 4-oxobutanoate + H2O + NADP(+)  (intracellular)
   Genes: AZOLI_p10928 or AZOLI_p30377 or MetaCyc_GJAA_4870_MONOMER or MetaCyc_GJAA_3766_MONOMER

13. (R)-3-Hydroxybutanoyl-CoA:NADP+ oxidoreductase (MNXR11014_i), EC 1.1.1.36
   H(+) + acetoacetyl-CoA(4-) + NADPH <=> (R)-3-hydroxybutanoyl-CoA(4-) + NADP(+)  (intracellular)
   Genes: AZOLI_2387

14. R04254 (MNXR36007_i), EC 2.3.1.-
   CoA + poly(3-hydroxybutyrate) <=> (R)-3-hydroxybutanoyl-CoA(4-)  (intracellular)
   Genes: AZOLI_2389 or AZOLI_p10260

15. (3R)-3-Hydroxybutanoyl-CoA hydro-lyase (MNXR154_i), EC 1.1.1.36, 4.2.1.55
   H2O + crotonoyl-CoA(4-) <=> (R)-3-hydroxybutanoyl-CoA(4-)  (intracellular)
   Genes: MetaCyc_GJAA_5326_MONOMER

16. butanal:NADP+ oxidoreductase (CoA-acylating) (MNXR6304_i), EC 1.2.1.10, 1.2.1.57
   H(+) + butanoyl-CoA + NADPH <=> butanal + CoA + NADP(+)  (intracellular)

17. butanoyl-CoA:NADP+ 2,3-oxidoreductase (MNXR9231_i), EC 1.3.1.86
   H(+) + crotonoyl-CoA(4-) + NADPH <=> butanoyl-CoA + NADP(+)  (intracellular)
   Genes: MetaCyc_GJAA_3487_MONOMER

18. Butanoate:CoA ligase (AMP-forming) (MNXR2039_i), EC 6.2.1.2, 6.2.1.30
   diphosphate(3-) + AMP + butanoyl-CoA <=> CoA + ATP + butyrate  (intracellular)
   Genes: AZOLI_p40132 or AZOLI_p40133

19. ATP:butanoate 1-phosphotransferase (MNXR6040_i), EC 2.7.2.7
   ATP + butyrate <=> butanoyl phosphate(2-) + ADP  (intracellular)

20. butanoyl-CoA:phosphate butanoyltransferase (MNXR5821_i), EC 2.3.1.19
   CoA + butanoyl phosphate(2-) <=> butanoyl-CoA + phosphate  (intracellular)

21. Succinate-semialdehyde:NAD+ oxidoreductase (MNXR4909_i), EC 1.2.1.16, 1.2.1.24
   2 H(+) + NADH(2-) + succinate(2-) <=> 4-oxobutanoate + H2O + NAD(+)  (intracellular)
   Genes: AZOLI_p10928 or AZOLI_p30377

22. (R)-3-Hydroxybutanoate:NAD+ oxidoreductase (MNXR943_i), EC 1.1.1.30
   (R)-3-hydroxybutanoate + NAD(+) <=> H(+) + NADH(2-) + acetoacetate  (intracellular)
   Genes: AZOLI_p40134 or MetaCyc_GJAA_5208_MONOMER

23. Acetoacetate:CoA ligase (AMP-forming) (MNXR302_i), EC 6.2.1.16
   diphosphate(3-) + acetoacetyl-CoA(4-) + AMP <=> CoA + acetoacetate + ATP  (intracellular)
   Genes: AZOLI_1278

24. (R)-Malate:NAD+ oxidoreductase (decarboxylating) (MNXR3382_i), EC 1.1.1.83
   (R)-malate(2-) + NAD(+) <=> NADH(2-) + CO(2) + pyruvate  (intracellular)
   Genes: AZOLI_p10927

25. pyruvate:pyruvate acetaldehydetransferase (decarboxylating) (MNXR392_i), EC 2.2.1.6, 4.1.3.18
   H(+) + 2 pyruvate <=> CO(2) + 2-acetyllactate  (intracellular)
   Genes: AZOLI_2236 or AZOLI_2237 or AZOLI_p30534 or MetaCyc_GJAA_5016_MONOMER or MetaCyc_GJAA_2066_MONOMER or MetaCyc_GJAA_2067_MONOMER

26. pyruvate:ferredoxin 2-oxidoreductase (CoA-acetylating) (MNXR56605_i), EC 1.2.7.-, 1.2.7.1
   H(+) + CO(2) + reduced ferredoxin + acetyl-CoA(4-) <=> CoA + oxidized ferredoxin + pyruvate  (intracellular)
   Genes: AZOLI_0734 or AZOLI_0735 or AZOLI_0736 or AZOLI_1329 or AZOLI_1330 or AZOLI_1331 or AZOLI_1333 or AZOLI_2619 or AZOLI_p10011 or AZOLI_p10579 or AZOLI_p30290 or AZOLI_p30577 or AZOLI_p30578 or AZOLI_p60039 or AZOLI_p60040 or AZOLI_p30297 or MetaCyc_GJAA_4797_MONOMER

27. 4-aminobutyrate transaminase (pyruvate dependent) (MNXR22781_i), EC 2.6.1.-, 2.6.1.96
   4-oxobutanoate + L-alanine zwitterion <=> 4-aminobutanoate + pyruvate  (intracellular)
   Genes: AZOLI_2849 or AZOLI_p20205

28. 4-aminobutanoate:2-oxoglutarate aminotransferase (MNXR30569_i), EC 2.6.1.19
   4-oxobutanoate + L-glutamate <=> 4-aminobutanoate + 2-oxoglutarate  (intracellular)
   Genes: AZOLI_p20205 or AZOLI_2849 or MetaCyc_GJAA_4869_MONOMER

29. Glutaconyl-1-CoA carboxy-lyase (MNXR8533_i), EC 1.3.8.6, 4.1.1.70
   H(+) + trans-glutaconyl-CoA <=> CO(2) + crotonoyl-CoA(4-)  (intracellular)
   Genes: MetaCyc_GJAA_5255_MONOMER

30. (R,R)-Butane-2,3-diol:NAD+ oxidoreductase (MNXR5668_i), EC 1.1.1.4
   H(+) + NADH(2-) + (R)-acetoin <=> (R,R)-butane-2,3-diol + NAD(+)  (intracellular)
   Genes: AZOLI_0733

31. (R)-Acetoin:NAD+ oxidoreductase (MNXR9072_i), EC 1.1.1.303, 1.1.1.4, 1.1.1.5
   H(+) + NADH(2-) + butane-2,3-dione <=> (R)-acetoin + NAD(+)  (intracellular)
   Genes: AZOLI_0733

32. Acetoin:NAD+ oxidoreductase (MNXR9073_i), EC 1.1.1.304
   H(+) + NADH(2-) + butane-2,3-dione <=> (S)-acetoin + NAD(+)  (intracellular)

33. Succinate:ubiquinone oxidoreductase (MNXR35686_i), EC 1.3.5.1
   succinate(2-) + Ubiquinone <=> Ubiquinol + fumarate(2-)  (intracellular)
   Genes: AZOLI_2811 or AZOLI_2812 or AZOLI_2813 or AZOLI_2814 or AZOLI_p10238

34. Maleate cis-trans-isomerase (MNXR3385_i), EC 5.2.1.1
   fumarate(2-) <=> maleate(2-)  (intracellular)
   Genes: AZOLI_p20437 or MetaCyc_GJAA_4231_MONOMER

Genes: AZOLI_p10514, AZOLI_p30356, AZOLI_p30575, AZOLI_p40260, AZOLI_p50063, AZOLI_p50301, AZOLI_1115, AZOLI_3178, MetaCyc_GJAA_5054_MONOMER, MetaCyc_GJAA_2983_MONOMER, MetaCyc_GJAA_3495_MONOMER, MetaCyc_GJAA_3548_MONOMER, MetaCyc_GJAA_1036_MONOMER, MetaCyc_GJAA_1678_MONOMER, MetaCyc_GJAA_1683_MONOMER, MetaCyc_GJAA_2553_MONOMER, AZOLI_2388, AZOLI_p10029, AZOLI_p10676, AZOLI_p30161, AZOLI_p10024, AZOLI_p20451, MetaCyc_GJAA_4243_MONOMER, MetaCyc_GJAA_2981_MONOMER, AZOLI_p40134, MetaCyc_GJAA_5208_MONOMER, AZOLI_p10928, AZOLI_p30377, MetaCyc_GJAA_4870_MONOMER, MetaCyc_GJAA_3766_MONOMER, AZOLI_p20205, AZOLI_2849, MetaCyc_GJAA_4869_MONOMER, AZOLI_2236, AZOLI_2237, AZOLI_p30534, MetaCyc_GJAA_5016_MONOMER, MetaCyc_GJAA_2066_MONOMER, MetaCyc_GJAA_2067_MONOMER, AZOLI_p30290, AZOLI_0734, AZOLI_0735, AZOLI_0736, AZOLI_1329, AZOLI_1330, AZOLI_1331, AZOLI_1333, AZOLI_2619, AZOLI_p10011, AZOLI_p10579, AZOLI_p30577, AZOLI_p30578, AZOLI_p60039, AZOLI_p60040, MetaCyc_GJAA_4790_MONOMER, AZOLI_2387, AZOLI_1278, AZOLI_2389, AZOLI_p10260, AZOLI_p10253, AZOLI_p20688, AZOLI_p40132, AZOLI_p40133, AZOLI_p10927, AZOLI_p20437, MetaCyc_GJAA_4231_MONOMER, AZOLI_0733, AZOLI_p40024, AZOLI_p40025, AZOLI_p30297, MetaCyc_GJAA_4797_MONOMER, AZOLI_2811, AZOLI_2812, AZOLI_2813, AZOLI_2814, AZOLI_p10238, MetaCyc_GJAA_5326_MONOMER, MetaCyc_GJAA_3487_MONOMER, MetaCyc_GJAA_5255_MONOMER